Lysine biosynthesis in Pseudomonas aeruginosa UCBPP-PA14
Subsystem of created_PA14_for_model_polisher (Linelili/Creation_Pipeline), a genome-scale metabolic model of Pseudomonas aeruginosa UCBPP-PA14. It holds 11 reactions and 11 genes.

reaction | equation | compartment | EC | gene rule | PMID
HSDy: homoserine dehydrogenase (NADPH) | NADP + L-Homoserine <-> NADPH + H+ + L-Aspartate4-semialdehyde | cytosol | 1.1.1.3 | PA14_16070 | -
DHDPS: dihydrodipicolinate synthase | Pyruvate + L-Aspartate4-semialdehyde -> 2 H2O + H+ + Dihydrodipicolinate | cytosol | 4.2.1.52 | PA14_51270 | -
DHDPRy: dihydrodipicolinate reductase (NADPH) | NADP + tetrahydrodipicolinate <-> NADPH + H+ + Dihydrodipicolinate | cytosol | 1.3.1.26 | PA14_62940 | -
ASPK: aspartate kinase | ATP + L-Aspartate + H+ <-> ADP + 4-Phospho-L-aspartate | cytosol | 2.7.2.4 | PA14_52580 | -
ASAD: aspartate-semialdehyde dehydrogenase | NADPH + 4-Phospho-L-aspartate -> NADP + Phosphate + L-Aspartate4-semialdehyde | cytosol | 1.2.1.11 | PA14_23800 | -
SDPDS: succinyl-diaminopimelate desuccinylase | H2O + N-Succinyl-L-2,6-diaminopimelate <-> Succinate + LL-2,6-Diaminopimelate | cytosol | 3.5.1.18 | PA14_49380 | -
DAPE: diaminopimelate epimerase | LL-2,6-Diaminopimelate <-> meso-2,6-Diaminopimelate | cytosol | 5.1.1.7 | PA14_69690 | -
DAPDC: diaminopimelate decarboxylase | H+ + meso-2,6-Diaminopimelate -> CO2 + L-Lysine | cytosol | 4.1.1.20 | PA14_69670 | -
SDPTA: succinyldiaminopimelate transaminase | 2-Oxoglutarate + N-Succinyl-L-2,6-diaminopimelate <-> L-Glutamate + N-Succinyl-L-2-amino-6-oxopimelate | cytosol | 2.6.1.17 | PA14_17030 | -
THDPS: tetrahydropicolinate succinylase | H2O + Succinyl-CoA + tetrahydrodipicolinate -> CoA + N-Succinyl-L-2-amino-6-oxopimelate | cytosol | 2.3.1.117 | PA14_16950 | -
UGMDDS: UDP-N-acetylmuramoyl-L-alanyl-D-glutamyl-meso-2,6- | ATP + Ala-Ala + UDP-N-acetylmuramoyl-L-alanyl-D-gamma-glutamyl-meso-2-6-diaminopimelate -> ADP + Phosphate + H+ + UDP-N-acetylmuramoyl-L-alanyl-D-glutamyl-6-carboxy-L-lysyl-D-alanyl- D-alanine | cytosol | 6.3.2.10, 6.3.2.15 | PA14_57390 | -

Genes: PA14_23800, PA14_16070, PA14_62940, PA14_51270, PA14_52580, PA14_49380, PA14_17030, PA14_16950, PA14_57390, PA14_69670, PA14_69690